Purine synthesis in Homo sapiens
Subsystem of refData_noConstraints (opencobra/cobratoolbox), a genome-scale metabolic model of Homo sapiens. It holds 13 reactions and 6 genes.

- H2O + 5-Phospho-alpha-D-ribose 1-diphosphate + L-glutamine => L-glutamate(1-) + Diphosphate + 5-Phospho-beta-D-ribosylamine in the cytosol. glutamine phosphoribosyldiphosphate amidotransferase (EC 2.4.2.14), encoded by PPAT. PMID 8106516, 8380692, 9108165.
- ATP + Glycine + 5-Phospho-beta-D-ribosylamine <=> ADP + H+ + phosphate + N1-(5-Phospho-D-ribosyl)glycinamide in the cytosol. phosphoribosylglycinamide synthase (EC 6.3.4.13), encoded by (GART) or (GART).
- 10-Formyltetrahydrofolate + N1-(5-Phospho-D-ribosyl)glycinamide <=> H+ + 5,6,7,8-Tetrahydrofolate + N2-Formyl-N1-(5-phospho-D-ribosyl)glycinamide in the cytosol. phosphoribosylglycinamide formyltransferase (EC 2.1.2.2), encoded by (GART) or (GART). PMID 12450384, 2183217, 9328467, 9473452.
- H2O + ATP + L-glutamine + N2-Formyl-N1-(5-phospho-D-ribosyl)glycinamide => ADP + H+ + phosphate + L-glutamate(1-) + 2-(Formamido)-N1-(5-phospho-D-ribosyl)acetamidine in the cytosol. phosphoribosylformylglycinamidine synthase (EC 6.3.5.3), encoded by PFAS.
- ATP + 2-(Formamido)-N1-(5-phospho-D-ribosyl)acetamidine <=> ADP + 2 H+ + phosphate + 5-amino-1-(5-phospho-D-ribosyl)imidazole in the cytosol. 2-(Formamido)-N1-(5-phosphoribosyl)acetamidine cyclo-ligase (ADP-forming) Purine metabolism EC:6.3.3.1, encoded by GART. PMID 4084560.
- CO2 + 5-amino-1-(5-phospho-D-ribosyl)imidazole <=> H+ + 5-amino-1-(5-phospho-D-ribosyl)imidazole-4-carboxylate in the cytosol. phosphoribosylaminoimidazole carboxylase (EC 4.1.1.21), encoded by PAICS.
- ATP + L-aspartate(1-) + 5-amino-1-(5-phospho-D-ribosyl)imidazole-4-carboxylate <=> ADP + H+ + phosphate + (S)-2-[5-Amino-1-(5-phospho-D-ribosyl)imidazole-4-carboxamido]succinate in the cytosol. phosphoribosylaminoimidazolesuccinocarboxamide synthase, encoded by PAICS.
- (S)-2-[5-Amino-1-(5-phospho-D-ribosyl)imidazole-4-carboxamido]succinate => Fumarate + 5-Amino-1-(5-Phospho-D-ribosyl)imidazole-4-carboxamide in the cytosol. adenylosuccinate lyase (EC 4.3.2.2), encoded by (ADSL) or (ADSL). PMID 1302001, 2004782.
- 10-Formyltetrahydrofolate + 5-Amino-1-(5-Phospho-D-ribosyl)imidazole-4-carboxamide <=> 5-Formamido-1-(5-phospho-D-ribosyl)imidazole-4-carboxamide + 5,6,7,8-Tetrahydrofolate in the cytosol. phosphoribosylaminoimidazolecarboxamide formyltransferase (EC 2.1.2.3), encoded by ATIC. PMID 11948179, 14966129, 9378707.
- H2O + IMP <=> 5-Formamido-1-(5-phospho-D-ribosyl)imidazole-4-carboxamide in the cytosol. IMP cyclohydrolase (EC 3.5.4.10), encoded by ATIC. PMID 11948179, 14966129, 9378707.
- Adenosine + GTP => H+ + AMP + GDP in the cytosol. adenosine kinase, no gene assigned. PMID 16816105, 17403938.
- Adenosine + dGTP => H+ + AMP + dGDP in the cytosol. adenosine kinase, no gene assigned. PMID 16816105, 17403938.
- ATP + Inosine => ADP + H+ + IMP in the cytosol. insosine kinase (EC 2.7.1.73), no gene assigned.